Lactobacillus bifermentans DSM 20003 (Tjmoutinho/Lactobacillus): Ubiquinone and other terpenoid-quinone biosynthesis
Organism: Loigolactobacillus bifermentans DSM 20003
13 reactions and 12 genes.
The model file names no subsystems; reactions are grouped by the subsystem or pathway that their identifiers have in BiGG, VMH, KEGG or MetaCyc, so a group may be only a fragment of its pathway.

1. L-Tyrosine:2-oxoglutarate aminotransferase, EC 2.6.1.1, 2.6.1.5, 2.6.1.57
   2-Oxoglutarate + L-Tyrosine ⇌ L-Glutamate + p-hydroxyphenylpyruvate  (cytosol)
   Genes: (1423726_._3_._peg_._1382 or 1423726_._3_._peg_._1503 or 1423726_._3_._peg_._1892 or 1423726_._3_._peg_._2125) or 1423726_._3_._peg_._3055 or 1423726_._3_._peg_._57

2. Chorismate hydroxymutase, EC 5.4.4.2, 5.4.99.6
   Chorismate ⇌ Isochorismate  (cytosol)
   Genes: 1423726_._3_._peg_._139 or 1423726_._3_._peg_._139 or 1423726_._3_._peg_._139

3. 2-succinyl-5-enolpyruvyl-6-hydroxy-3-cyclohexene-1-carboxylate synthase, EC 2.2.1.9
   2-Oxoglutarate + H+ + Isochorismate → CO2 + 2-Succinyl-5-enolpyruvyl-6-hydroxy-3-cyclohexene-1-carboxylate  (cytosol)
   Genes: 1423726_._3_._peg_._138

4. 2-succinyl-6-hydroxy-2,4-cyclohexadiene-1-carboxylate synthase, EC 4.2.99.20
   2-Succinyl-5-enolpyruvyl-6-hydroxy-3-cyclohexene-1-carboxylate → Pyruvate + SHCHC  (cytosol)
   Genes: 1423726_._3_._peg_._137

5. (1R,6R)-6-hydroxy-2-succinylcyclohexa-2,4-diene-1-carboxylate hydrolyase (2-succinylbenzoate-forming), EC 4.2.1.113
   SHCHC → H2O + Succinylbenzoate  (cytosol)
   Genes: 1423726_._3_._peg_._136

6. O-Succinylbenzoate:CoA ligase (AMP-forming), EC 6.2.1.26
   ATP + CoA + Succinylbenzoate → PPi + AMP + H+ + Succinylbenzoyl-CoA  (cytosol)
   Genes: 1423726_._3_._peg_._1055

7. 4-(2-carboxyphenyl)-4-oxobutanoyl-CoA dehydratase (cyclizing), EC 4.1.3.36
   H+ + Succinylbenzoyl-CoA → H2O + 1,4-Dihydroxy-2-naphthoyl-CoA  (cytosol)
   Genes: 1423726_._3_._peg_._1056

8. all-trans-octaprenyl-diphosphate:4-hydroxybenzoate 3-octaprenyltransferase, EC 2.5.1.-, 2.5.1.39
   4-Hydroxybenzoate + Farnesylfarnesylgeraniol → PPi + H+ + 3-Octaprenyl-4-hydroxybenzoate  (cytosol)

9. 3-octaprenyl-4-hydroxybenzoate carboxy-lyase, EC 4.1.1.-
   H+ + 3-Octaprenyl-4-hydroxybenzoate → CO2 + 2-Octaprenylphenol  (cytosol)

10. S-adenosyl-L-methionine:3-(all-trans-octaprenyl)benzene-1,2-diol 2-O-methyltransferase, EC 2.1.1.222
   S-Adenosyl-L-methionine + 2-Octaprenyl-6-hydroxyphenol → S-Adenosyl-homocysteine + H+ + 2-Octaprenyl-6-methoxyphenol  (cytosol)

11. rxn03397_c, EC 2.1.1.201
   S-Adenosyl-L-methionine + 2-Octaprenyl-6-methoxy-1,4-benzoquinone → S-Adenosyl-homocysteine + H+ + 2-Octaprenyl-3-methyl-6-methoxy-1,4-benzoquinone  (cytosol)

12. 2-Octaprenyl-3-methyl-6-methoxy-1,4-benzoquinone ,NADPH2:oxygen oxidoreductase, EC 1.14.13.-
   NADPH + O2 + H+ + 2-Octaprenyl-3-methyl-6-methoxy-1,4-benzoquinone → H2O + NADP + 2-Octaprenyl-3-methyl-5-hydroxy-6-methoxy-1,4-benzoquinone  (cytosol)

13. 3-demethylubiquinone-9 3-o-methyltransferase, EC 2.1.1.64
   S-Adenosyl-L-methionine + 2-Octaprenyl-3-methyl-5-hydroxy-6-methoxy-1,4-benzoquinone → S-Adenosyl-homocysteine + H+ + Ubiquinone-8  (cytosol)